A KEGG organism pathway
Organism: Bifidobacterium longum subsp. longum JDM301 (Prokaryotes > Bacteria > Actinomycetota > Bifidobacterium)
The steps and any description are KEGG's general ones. This genome's genes are matched to them by orthology.

Reactions
  Chloroacetaldehyde => Chloroacetic acid. Chloroacetaldehyde + NAD+ + H2O <=> Chloroacetic acid + NADH + H+ (R05286, EC 1.2.1.3). Catalysed by aldehyde dehydrogenase (NAD+): BLJ_0565.
  trans-3-Chloro-2-propene-1-ol => trans-3-Chloroallyl aldehyde. trans-3-Chloro-2-propene-1-ol + NAD+ <=> trans-3-Chloroallyl aldehyde + NADH + H+ (R05233, EC 1.1.1.1). Catalysed by acetaldehyde dehydrogenase / alcohol dehydrogenase: BLJ_1756.
  trans-3-Chloroallyl aldehyde => trans-3-Chloroacrylic acid. trans-3-Chloroallyl aldehyde + H2O <=> trans-3-Chloroacrylic acid + 2 H+ (R05237, EC 1.2.1.3). Catalysed by aldehyde dehydrogenase (NAD+): BLJ_0565.
  cis-3-Chloro-2-propene-1-ol => cis-3-Chloroallyl aldehyde. cis-3-Chloro-2-propene-1-ol + NAD+ <=> cis-3-Chloroallyl aldehyde + NADH + H+ (R05234, EC 1.1.1.1). Catalysed by acetaldehyde dehydrogenase / alcohol dehydrogenase: BLJ_1756.
  cis-3-Chloroallyl aldehyde => cis-3-Chloroacrylic acid. cis-3-Chloroallyl aldehyde + H2O <=> cis-3-Chloroacrylic acid + 2 H+ (R05238, EC 1.2.1.3). Catalysed by aldehyde dehydrogenase (NAD+): BLJ_0565.

The pathway described above: Chloroalkane and chloroalkene degradation - Bifidobacterium longum subsp. longum JDM301
KEGG pathway bll00625
Class: Metabolism > Xenobiotics biodegradation and metabolism
